One subsystem of GCA_025147325.1 (dienerlab/2026_strain_course), a genome-scale metabolic model of an organism or community that the file does not name: 5 reactions and 4 genes.

- H2O + UDP-3-O-(beta-hydroxymyristoyl)-N-acetylglucosamine <-> Acetate + UDP-3-O-(beta-hydroxymyristoyl)-D-glucosamine in the cytosol. UDP-3-O-[(3R)-3-hydroxymyristoyl]-N-acetylglucosamine amidohydrolase (EC 3.5.1.108), encoded by CP102262_1_1305.
- UDP-3-O-(beta-hydroxymyristoyl)-D-glucosamine + HMA -> H+ + UDP-2,3-bis(3-hydroxytetradecanoyl)glucosamine + ACP in the cytosol. (3R)-3-hydroxymyristoyl-[acyl-carrier protein]:UDP-3-O-[(3R)-3-hydroxymyristoyl]-alpha-D-glucosamine N-acetyltransferase (EC 2.3.1.191), encoded by CP102262_1_1306.
- H2O + UDP-2,3-bis(3-hydroxytetradecanoyl)glucosamine -> 2 H+ + UMP + Lipid X in the cytosol. UDP-2,3-bis[(3R)-3-hydroxymyristoyl]-alpha-D-glucosamine 2,3-bis[(3R)-3-hydroxymyristoyl]-beta-D-glucosaminyl 1-phosphate phosphohydrolase (EC 3.6.1.54), no gene assigned.
- UDP-2,3-bis(3-hydroxytetradecanoyl)glucosamine + Lipid X <-> UDP + Lipid A disaccharide in the cytosol. UDP-2,3-bis(3-hydroxytetradecanoyl)glucosamine:2,3-bis-(3-hydroxytetradecanoyl)-alpha-D-glucosaminyl-1-phosphate 2,3-bis(3-hydroxytetradecanoyl)-glucosaminyltransferase (EC 2.4.1.182), encoded by CP102262_1_116.
- ATP + Lipid A disaccharide -> H+ + ADP + Lipid IV(A) in the cytosol. ATP:2,3,2',3'-tetrakis(3-hydroxytetradecanoyl)-D-glucosaminyl-beta-D-1,6-glucosaminyl-alpha-phosphate 4-O'-phosphotransferase (EC 2.7.1.130), encoded by CP102262_1_3126.

Subsystem: lipid IVA biosynthesis (2,3-diamino-2,3-dideoxy-D-glucopyranose-containing)